One subsystem of Path2Models BMID000000142798, a genome-scale metabolic model of Enterobacter cloacae subsp. cloacae ENHKU01: 31 reactions and 30 genes.
The model assigns no subsystems; reactions are grouped by the KEGG pathway of their KEGG reaction, so a group may be only a fragment of its pathway. Arrows are two-way because the pipeline did not curate directions.

1. 5-phosphoribosylamine:diphosphate phospho-alpha-D-ribosyltransferase (glutamate-amidating), EC 2.4.2.14
   H2O + L-glutamine zwitterion + 5-phosphoribosyl diphosphate ⇌ diphosphate(3-) + 5-phosphonato-D-ribosylaminium(1-) + L-glutamate  (intracellular)
   Genes: ECENHK_15640

2. hydrogen-carbonate:L-glutamine amido-ligase (ADP-forming, carbamate-phosphorylating), EC 6.3.5.5
   H2O + 2 ATP + L-glutamine zwitterion + bicarbonate ⇌ 2 H(+) + carbamoyl phosphate(2-) + 2 ADP + L-glutamate + phosphate  (intracellular)
   Genes: ECENHK_03580 or ECENHK_03585

3. carbamoyl-phosphate:L-aspartate carbamoyltransferase, EC 2.1.3.2
   H(+) + N-carbamoyl-L-aspartate(2-) + phosphate ⇌ carbamoyl phosphate(2-) + L-aspartate(1-)  (intracellular)
   Genes: ECENHK_02535 or ECENHK_02540

4. IMP:L-aspartate ligase (GDP-forming), EC 6.3.4.4
   H(+) + IMP(2-) + L-aspartate(1-) + GTP ⇌ 2 H(+) + GDP(2-) + N(6)-(1,2-dicarboxylatoethyl)-AMP(4-) + phosphate  (intracellular)
   Genes: ECENHK_02095

5. N6-(1,2-dicarboxyethyl)AMP AMP-lyase (fumarate-forming), EC 4.3.2.2
   AMP + fumarate(2-) ⇌ N(6)-(1,2-dicarboxylatoethyl)-AMP(4-)  (intracellular)
   Genes: ECENHK_08770

6. L-aspartate:ammonia ligase (AMP-forming), EC 6.3.1.1, 6.3.5.4
   H(+) + diphosphate(3-) + AMP + L-asparagine zwitterion ⇌ NH4(+) + ATP + L-aspartate(1-)  (intracellular)
   Genes: ECENHK_00060 or ECENHK_06430 or ECENHK_08925

7. L-aspartate:L-glutamine amido-ligase (AMP-forming), EC 6.3.5.4
   H2O + ATP + L-glutamine zwitterion + L-aspartate(1-) ⇌ H(+) + diphosphate(3-) + AMP + L-asparagine zwitterion + L-glutamate  (intracellular)
   Genes: ECENHK_06430 or ECENHK_00060 or ECENHK_08925 or ECENHK_19820 or ECENHK_19825

8. L-Asparagine amidohydrolase, EC 3.5.1.1, 3.5.1.38, 3.5.5.4
   NH4(+) + L-aspartate(1-) ⇌ L-asparagine zwitterion + H2O  (intracellular)
   Genes: ECENHK_08925 or ECENHK_00060 or ECENHK_06430

9. L-Alanine:2-oxoglutarate aminotransferase, EC 2.6.1.2
   pyruvate + L-glutamate ⇌ 2-oxoglutarate + L-alanine zwitterion  (intracellular)
   Genes: ECENHK_15490

10. L-Glutamate:NADP+ oxidoreductase (transaminating), EC 1.4.1.13
   H(+) + 2-oxoglutarate + L-glutamine zwitterion + NADPH ⇌ NADP(+) + 2 L-glutamate  (intracellular)
   Genes: ECENHK_19820 or ECENHK_19825 or ECENHK_08950 or ECENHK_06430

11. L-glutamate:NAD+ oxidoreductase (transaminating), EC 1.4.1.14
   H(+) + NADH(2-) + 2-oxoglutarate + L-glutamine zwitterion ⇌ NAD(+) + 2 L-glutamate  (intracellular)
   Genes: ECENHK_19820 or ECENHK_19825 or ECENHK_08950 or ECENHK_06430

12. L-Glutamate:NADP+ oxidoreductase (deaminating), EC 1.4.1.13, 1.4.1.2, 1.4.1.3, 1.4.1.4
   H2O + NADP(+) + L-glutamate ⇌ H(+) + NH4(+) + 2-oxoglutarate + NADPH  (intracellular)
   Genes: ECENHK_08950 or ECENHK_19820 or ECENHK_19825

13. 4-aminobutanoate:2-oxoglutarate aminotransferase, EC 2.6.1.19
   4-oxobutanoate + L-glutamate ⇌ 4-aminobutanoate + 2-oxoglutarate  (intracellular)
   Genes: ECENHK_01450 or ECENHK_09920

14. 4-aminobutyrate transaminase (pyruvate dependent), EC 2.6.1.-, 2.6.1.96
   4-oxobutanoate + L-alanine zwitterion ⇌ 4-aminobutanoate + pyruvate  (intracellular)
   Genes: ECENHK_01450 or ECENHK_09920

15. L-Alanine:glyoxylate aminotransferase, EC 2.6.1.44
   pyruvate + glycine ⇌ L-alanine zwitterion + glyoxylate  (intracellular)
   Genes: ECENHK_15490

16. L-Alanine:NAD+ oxidoreductase (deaminating), EC 1.4.1.1
   H2O + L-alanine zwitterion + NAD(+) ⇌ H(+) + NADH(2-) + NH4(+) + pyruvate  (intracellular)
   Genes: ECENHK_15490

17. Succinate-semialdehyde:NAD+ oxidoreductase, EC 1.2.1.16, 1.2.1.24
   2 H(+) + NADH(2-) + succinate(2-) ⇌ 4-oxobutanoate + H2O + NAD(+)  (intracellular)
   Genes: ECENHK_03050 or ECENHK_19915

18. (S)-1-pyrroline-5-carboxylate:NAD+ oxidoreductase, EC 1.5.1.-, 1.5.1.12
   2 H2O + (S)-1-pyrroline-5-carboxylate + NAD(+) ⇌ H(+) + NADH(2-) + L-glutamate  (intracellular)
   Genes: ECENHK_08185

19. L-Glutamate:ammonia ligase (ADP-forming), EC 6.3.1.2
   H(+) + L-glutamine zwitterion + ADP + phosphate ⇌ NH4(+) + ATP + L-glutamate  (intracellular)
   Genes: ECENHK_21975 or ECENHK_11040

20. L-Glutamine amidohydrolase, EC 1.4.1.13, 1.4.7.1, 3.5.1.2, 3.5.1.38, 4.3.3.6, 6.3.5.4, 6.3.5.5
   H2O + L-glutamine zwitterion ⇌ NH4(+) + L-glutamate  (intracellular)
   Genes: ECENHK_11040 or ECENHK_21975

21. (S)-1-pyrroline-5-carboxylate:NADP+ oxidoreductase, EC 1.5.1.12
   2 H2O + (S)-1-pyrroline-5-carboxylate + NADP(+) ⇌ H(+) + NADPH + L-glutamate  (intracellular)
   Genes: ECENHK_08185

22. L-glutamine:D-fructose-6-phosphate isomerase (deaminating), EC 2.6.1.16
   L-glutamine zwitterion + beta-D-fructofuranose 6-phosphate(2-) ⇌ 2-ammonio-2-deoxy-D-glucopyranose 6-phosphate(1-) + L-glutamate  (intracellular)
   Genes: ECENHK_00135 or ECENHK_06450 or ECENHK_08710

23. L-glutamate:NAD+ oxidoreductase (deaminating), EC 1.4.1.2, 1.4.1.3, 1.4.1.4
   H2O + NAD(+) + L-glutamate ⇌ H(+) + NADH(2-) + NH4(+) + 2-oxoglutarate  (intracellular)
   Genes: ECENHK_08950 or ECENHK_19820 or ECENHK_19825

24. L-Aspartate:2-oxoglutarate aminotransferase, EC 2.6.1.1
   oxaloacetate + L-glutamate ⇌ 2-oxoglutarate + L-aspartate(1-)  (intracellular)
   Genes: ECENHK_15490

25. L-Aspartic acid:oxygen oxidoreductase (deaminating), EC 1.4.3.15, 1.4.3.16, 1.4.3.2
   H2O + dioxygen + L-aspartate(1-) ⇌ NH4(+) + hydrogen peroxide + oxaloacetate  (intracellular)
   Genes: ECENHK_16715

26. L-Aspartate ammonia-lyase, EC 3.5.1.38, 4.3.1.1
   NH4(+) + fumarate(2-) ⇌ L-aspartate(1-)  (intracellular)
   Genes: ECENHK_01900

27. L-Citrulline:L-aspartate ligase (AMP-forming), EC 6.3.4.5
   H(+) + diphosphate(3-) + AMP + (N(omega)-L-arginino)succinate(1-) ⇌ L-citrulline zwitterion + ATP + L-aspartate(1-)  (intracellular)
   Genes: ECENHK_19580

28. L-alanine:oxaloacetate aminotransferase, EC 2.6.1.12
   pyruvate + L-aspartate(1-) ⇌ L-alanine zwitterion + oxaloacetate  (intracellular)
   Genes: ECENHK_15490

29. Carbon-dioxide:ammonia ligase (ADP-forming,carbamate-phosphorylating), EC 6.3.4.16
   3 H(+) + carbamoyl phosphate(2-) + 2 ADP + phosphate ⇌ CO(2) + NH4(+) + H2O + 2 ATP  (intracellular)
   Genes: ECENHK_02560 or ECENHK_17245

30. Succinate-semialdehyde:NADP+ oxidoreductase, EC 1.2.1.16, 1.2.1.79
   2 H(+) + succinate(2-) + NADPH ⇌ 4-oxobutanoate + H2O + NADP(+)  (intracellular)
   Genes: ECENHK_03050 or ECENHK_19915

31. 2-(Nomega-L-arginino)succinate arginine-lyase (fumarate-forming), EC 4.3.2.1
   L-argininium(1+) + fumarate(2-) ⇌ (N(omega)-L-arginino)succinate(1-)  (intracellular)
   Genes: ECENHK_21545

Subsystem: Alanine, aspartate and glutamate metabolism